Organism: Alistipes shahii
Category: Metabolite Pathway / Metabolic
Propagated by homology from SMP0653541

## Description
The metabolism of 1-Acyl-sn-glycero-3-phosphoethanolamine compounds represents a tightly coordinated sequence of biosynthetic and degradative processes that connect lipid metabolism with central carbon pathways such as glycolysis. The pathway typically begins with the formation of glycerol 3-phosphate, generated through the NADPH-dependent reduction of dihydroxyacetone phosphate (DHAP) by glycerol-3-phosphate dehydrogenase, linking the lipid pathway to glycolytic intermediates. This glycerol 3-phosphate then serves as a foundational scaffold for phospholipid biosynthesis. In the first acylation step, glycerol-3-phosphate acyltransferase transfers an acyl group from a corresponding acyl-CoA (such as lauroyl-, myristoyl-, or palmitoyl-CoA) to the sn-1 position, producing a lysophosphatidic acid (LysoPA) species. A second acyl chain, typically unsaturated, is added at the sn-2 position by 1-acylglycerol-3-phosphate O-acyltransferase, forming a fully acylated phosphatidic acid (PA). This PA is then activated by CDP-diglyceride synthetase using cytidine triphosphate (CTP) to yield CDP-diacylglycerol (CDP-DG), a key intermediate in the biosynthesis of phospholipids. Through the action of phosphatidylserine synthase, L-serine is incorporated to form phosphatidylserine (PS), which is subsequently decarboxylated by phosphatidylserine decarboxylase to produce phosphatidylethanolamine (PE). This PE can then undergo N-acylation of its ethanolamine headgroup, catalyzed by phospholipase A1, which transfers an additional acyl group (often saturated) from an acyl-CoA to form 1-Acyl-sn-glycero-3-phosphoethanolamine (N-acyl-PE). At this point, the N-acyl-PE molecule may function as a membrane-associated signaling or structural lipid. However, it can also be routed back into central metabolism. Glycerophosphoryl diester phosphodiesterase hydrolyzes the compound to yield 1-acyl-sn-glycerol 3-phosphate, ethanolamine, and a proton. The liberated ethanolamine is further catabolized by ethanolamine ammonia-lyase, which converts it into acetaldehyde and ammonia. Acetaldehyde is then oxidized by acetaldehyde dehydrogenase in the presence of NAD⁺ and Coenzyme A to form acetyl-CoA, a core metabolic intermediate that feeds directly into the TCA cycle or glycolysis via the acetyl-CoA.

Pathway: 2-Acyl-sn-glycero-3-phosphoglycerol (N-C18:0) metabolism (SMP0685379)